Pathway: Metabolic pathways - Psychromonas ingrahamii (part 7 of 8)
KEGG pathway pin01100
Organism: Psychromonas ingrahamii (Prokaryotes > Bacteria > other Gammaproteobacteria > Psychromonas)
Genes are placed on KEGG's reference pathway by orthology. The organism may not use every step.

## Further reactions
  L-Proline <=> 1-Pyrroline-2-carboxylate. L-Proline + NADP+ <=> 1-Pyrroline-2-carboxylate + NADPH + H+ (R01249, EC 1.5.1.49). Catalysed by 1-pyrroline-2-carboxylate reductase [NAD(P)H]: Ping_2540.
  Hydroxyproline <=> L-1-Pyrroline-3-hydroxy-5-carboxylate. Hydroxyproline + NAD+ <=> L-1-Pyrroline-3-hydroxy-5-carboxylate + NADH + H+ (R03291, EC 1.5.1.2). Catalysed by pyrroline-5-carboxylate reductase: Ping_3041.
  Hydroxyproline <=> L-1-Pyrroline-3-hydroxy-5-carboxylate. Hydroxyproline + NADP+ <=> L-1-Pyrroline-3-hydroxy-5-carboxylate + NADPH + H+ (R03293, EC 1.5.1.2). Catalysed by pyrroline-5-carboxylate reductase: Ping_3041.
  alpha-D-Ribose 1-phosphate <=> D-Ribose 5-phosphate (R01057, EC 5.4.2.2, 5.4.2.7). Catalysed by phosphoglucomutase: Ping_0879; phosphopentomutase: Ping_2863.
  UMP <=> UTP. UTP + H2O <=> UMP + Diphosphate (R00662, EC 3.6.1.9, 3.6.1.-). Catalysed by nucleoside triphosphate diphosphatase: Ping_0665; nucleoside triphosphate pyrophosphatase: Ping_1125; UTP pyrophosphatase: Ping_2061.
  UMP <=> Uridine. UMP + H2O <=> Uridine + Orthophosphate (R00963, EC 3.1.3.5). Catalysed by 5'/3'-nucleotidase: Ping_0675; 5'-nucleotidase / UDP-sugar diphosphatase: Ping_2695.
  UMP <=> Uracil. UMP + Diphosphate <=> Uracil + 5-Phospho-alpha-D-ribose 1-diphosphate (R00966, EC 2.4.2.9). Catalysed by uracil phosphoribosyltransferase: Ping_1628.
  UMP <=> Uridine. UTP + Uridine <=> UDP + UMP (R00967). Catalysed by uridine kinase: Ping_1489.
  UMP <=> Uridine. GTP + Uridine <=> GDP + UMP (R00968, EC 2.7.1.48). Catalysed by uridine kinase: Ping_1489.
  UMP <=> Uridine. ITP + Uridine <=> IDP + UMP (R00970). Catalysed by uridine kinase: Ping_1489.
  UMP <=> Uridine. dGTP + Uridine <=> dGDP + UMP (R01880). Catalysed by uridine kinase: Ping_1489.
  UMP <=> Uridine. dTTP + Uridine <=> dTDP + UMP (R02097). Catalysed by uridine kinase: Ping_1489.
  UMP <=> Uridine. dCTP + Uridine <=> dCDP + UMP (R02327). Catalysed by uridine kinase: Ping_1489.
  UMP <=> Uridine. dUTP + Uridine <=> dUDP + UMP (R02332). Catalysed by uridine kinase: Ping_1489.
  UMP <=> Uracil. UMP + H2O <=> Uracil + D-Ribose 5-phosphate (R12955, EC 3.2.2.10). Catalysed by pyrimidine/purine-5'-nucleotide nucleosidase: Ping_2775.
  Riboflavin <=> FMN. FMN + H2O <=> Riboflavin + Orthophosphate (R00548, EC 3.1.3.102). Catalysed by FMN hydrolase / 5-amino-6-(5-phospho-D-ribitylamino)uracil phosphatase: Ping_0009.
  Thiamin diphosphate <=> Thiamin monophosphate. Thiamin diphosphate + H2O <=> Thiamin monophosphate + Orthophosphate (R00615, EC 3.6.1.-). Catalysed by ribosome biogenesis GTPase / thiamine phosphate phosphatase: Ping_3336.
  Thiamin diphosphate <=> Thiamin triphosphate. Thiamin diphosphate + ADP <=> Thiamin triphosphate + AMP (R11319, EC 2.7.4.3). Catalysed by adenylate kinase: Ping_0957.
  Inositol 1-phosphate <=> myo-Inositol. Inositol 1-phosphate + H2O <=> myo-Inositol + Orthophosphate (R01185, EC 3.1.3.25). Catalysed by myo-inositol-1(or 4)-monophosphatase: Ping_1321.
  Menaquinone <=> Menaquinol. Menaquinone + H+ + NADH <=> Menaquinol + NAD+ (R02964, EC 1.6.5.2). Catalysed by NAD(P)H dehydrogenase (quinone): Ping_1716.
  2-Polyprenyl-6-methoxyphenol <=> 2-Polyprenyl-6-methoxy-1,4-benzoquinone. 2-Polyprenyl-6-methoxyphenol + Oxygen <=> 2-Polyprenyl-6-methoxy-1,4-benzoquinone + H2O (R08773, EC 1.14.13.-). Catalysed by 2-octaprenyl-6-methoxyphenol hydroxylase: ubiH.
  2-Polyprenyl-6-methoxy-1,4-benzoquinone <=> 2-Polyprenyl-3-methyl-6-methoxy-1,4-benzoquinone. 2-Polyprenyl-6-methoxy-1,4-benzoquinone + S-Adenosyl-L-methionine <=> 2-Polyprenyl-3-methyl-6-methoxy-1,4-benzoquinone + S-Adenosyl-L-homocysteine (R08774). Catalysed by demethylmenaquinone methyltransferase / 2-methoxy-6-polyprenyl-1,4-benzoquinol methylase: Ping_0323.
  2-Polyprenyl-3-methyl-6-methoxy-1,4-benzoquinone <=> 2-Polyprenyl-3-methyl-5-hydroxy-6-methoxy-1,4-benzoquinone. 2-Polyprenyl-3-methyl-6-methoxy-1,4-benzoquinone + Reduced acceptor + Oxygen <=> 2-Polyprenyl-3-methyl-5-hydroxy-6-methoxy-1,4-benzoquinone + Acceptor + H2O (R08775, EC 1.14.13.-). Catalysed by 3-demethoxyubiquinol 3-hydroxylase: ubiF.
  Links Ubiquinol and Ubiquinone. 2 Ubiquinol + Oxygen + 4 H+ <=> 2 Ubiquinone + 2 H2O + 4 H+ (R11325, EC 7.1.1.7). Catalysed by cytochrome bd ubiquinol oxidase subunit I: Ping_0720, Ping_1787; cytochrome bd ubiquinol oxidase subunit II: Ping_0721, Ping_1786.
  L-Aspartate 4-semialdehyde <=> Carboxynorspermidine. 1,3-Diaminopropane + L-Aspartate 4-semialdehyde + NADPH + H+ <=> Carboxynorspermidine + H2O + NADP+ (R09080, EC 1.5.1.43). Catalysed by carboxynorspermidine synthase: Ping_2289.
  Carboxynorspermidine <=> Norspermidine. Carboxynorspermidine <=> Norspermidine + CO2 (R09082, EC 4.1.1.96). Catalysed by carboxynorspermidine decarboxylase: Ping_2290.
  meso-2,6-Diaminoheptanedioate <=> UDP-N-acetylmuramoyl-L-alanyl-gamma-D-glutamyl-meso-2,6-diaminopimelate. ATP + UDP-N-acetylmuramoyl-L-alanyl-D-glutamate + meso-2,6-Diaminoheptanedioate <=> ADP + Orthophosphate + UDP-N-acetylmuramoyl-L-alanyl-gamma-D-glutamyl-meso-2,6-diaminopimelate (R02788, EC 6.3.2.13). Catalysed by UDP-N-acetylmuramoyl-L-alanyl-D-glutamate--2,6-diaminopimelate ligase: Ping_1142.
  UDP-N-acetylmuramoyl-L-alanyl-gamma-D-glutamyl-meso-2,6-diaminopimelate <=> UDP-N-acetylmuramoyl-L-alanyl-D-glutamyl-6-carboxy-L-lysyl-D-alanyl-D-alanine. ATP + UDP-N-acetylmuramoyl-L-alanyl-gamma-D-glutamyl-meso-2,6-diaminopimelate + D-Alanyl-D-alanine <=> ADP + Orthophosphate + UDP-N-acetylmuramoyl-L-alanyl-D-glutamyl-6-carboxy-L-lysyl-D-alanyl-D-alanine (R04617, EC 6.3.2.10). Catalysed by UDP-N-acetylmuramoyl-tripeptide--D-alanyl-D-alanine ligase: Ping_1143.
  UDP-N-acetylmuramoyl-L-alanyl-D-glutamyl-6-carboxy-L-lysyl-D-alanyl-D-alanine <=> Undecaprenyl-diphospho-N-acetylmuramoyl-L-alanyl-D-glutamyl-meso-2,6-diaminopimeloyl-D-alanyl-D-alanine. UDP-N-acetylmuramoyl-L-alanyl-D-glutamyl-6-carboxy-L-lysyl-D-alanyl-D-alanine + di-trans,poly-cis-Undecaprenyl phosphate <=> UMP + Undecaprenyl-diphospho-N-acetylmuramoyl-L-alanyl-D-glutamyl-meso-2,6-diaminopimeloyl-D-alanyl-D-alanine (R05630, EC 2.7.8.13). Catalysed by phospho-N-acetylmuramoyl-pentapeptide-transferase: Ping_1144.
  Undecaprenyl-diphospho-N-acetylmuramoyl-L-alanyl-D-glutamyl-meso-2,6-diaminopimeloyl-D-alanyl-D-alanine <=> Undecaprenyl-diphospho-N-acetylmuramoyl-(N-acetylglucosamine)-L-alanyl-D-glutamyl-meso-2,6-diaminopimeloyl-D-alanyl-D-alanine. Undecaprenyl-diphospho-N-acetylmuramoyl-L-alanyl-D-glutamyl-meso-2,6-diaminopimeloyl-D-alanyl-D-alanine + UDP-N-acetyl-alpha-D-glucosamine <=> Undecaprenyl-diphospho-N-acetylmuramoyl-(N-acetylglucosamine)-L-alanyl-D-glutamyl-meso-2,6-diaminopimeloyl-D-alanyl-D-alanine + UDP (R05032, EC 2.4.1.227). Catalysed by UDP-N-acetylglucosamine--N-acetylmuramyl-(pentapeptide) pyrophosphoryl-undecaprenol N-acetylglucosamine transferase: Ping_1147.
  UDP-glucose <=> D-Glucose 1-phosphate. UDP-glucose + H2O <=> UMP + D-Glucose 1-phosphate (R00287, EC 3.6.1.9). Catalysed by nucleoside triphosphate diphosphatase: Ping_0665.
  Sucrose <=> D-Glucose + D-Fructose. Sucrose + H2O <=> D-Fructose + D-Glucose (R00801, EC 3.2.1.10, 3.2.1.20, 3.2.1.26). Catalysed by oligo-1,6-glucosidase: Ping_2383, Ping_2908; alpha-glucosidase: Ping_2381; beta-fructofuranosidase: Ping_0974.
  Sucrose <=> D-Glucose 1-phosphate. Sucrose + Orthophosphate <=> D-Fructose + D-Glucose 1-phosphate (R00803, EC 2.4.1.7). Catalysed by sucrose phosphorylase: Ping_2600.
  Sucrose <=> D-Fructose. Sucrose + Amylose <=> D-Fructose + Amylose (R01823, EC 2.4.1.4). Catalysed by amylosucrase: Ping_0305.
  alpha,alpha'-Trehalose 6-phosphate <=> D-Glucose. H2O + alpha,alpha'-Trehalose 6-phosphate <=> D-Glucose + D-Glucose 6-phosphate (R00837, EC 3.2.1.93). Catalysed by trehalose-6-phosphate hydrolase: Ping_0523.
  Cellobiose <=> D-Glucose. Cellobiose + H2O <=> 2 D-Glucose (R00306, EC 3.2.1.21). Catalysed by beta-glucosidase: Ping_0139, Ping_2107.
  Cellodextrin <=> Cellobiose. Cellodextrin + (n-2) H2O <=> (n-2) D-Glucose + Cellobiose (R02887, EC 3.2.1.21). Catalysed by beta-glucosidase: Ping_0139, Ping_2107.
  beta-D-Glucoside <=> D-Glucose. beta-D-Glucoside + H2O <=> D-Glucose + ROH (R03527, EC 3.2.1.21). Catalysed by beta-glucosidase: Ping_0139, Ping_2107.
  2,5-Dioxopentanoate <=> 2-Oxoglutarate. 2,5-Dioxopentanoate + NAD+ + H2O <=> 2-Oxoglutarate + NADH + H+ (R11768, EC 1.2.1.-). Catalysed by alpha-ketoglutaric semialdehyde dehydrogenase: Ping_2128.
  (Indol-3-yl)acetamide <=> Indole-3-acetate. (Indol-3-yl)acetamide + H2O <=> Indole-3-acetate + Ammonia (R03096, EC 3.5.1.4). Catalysed by amidase: Ping_2426, Ping_2939.
  Phenylacetyl-CoA <=> Phenylacetic acid. Phenylacetyl-CoA + H2O <=> Phenylacetic acid + CoA (R09840, EC 3.1.2.-). Catalysed by acyl-CoA thioesterase: Ping_0658.
  3-Hydroxyanthranilate <=> Cinnavalininate. 2 3-Hydroxyanthranilate + 4 Oxygen <=> Cinnavalininate + 2 Superoxide + 2 Hydrogen peroxide + 2 H+ (R02670, EC 1.11.1.21). Catalysed by catalase-peroxidase: Ping_2142.
  Nicotinate D-ribonucleotide <=> Nicotinate. Nicotinate D-ribonucleotide + Diphosphate + ADP + Orthophosphate <=> Nicotinate + 5-Phospho-alpha-D-ribose 1-diphosphate + ATP + H2O + H+ (R01724, EC 6.3.4.21). Catalysed by nicotinate phosphoribosyltransferase: Ping_1730.
  Nicotinate <=> Nicotinamide. Nicotinamide + H2O <=> Nicotinate + Ammonia (R01268, EC 3.5.1.19). Catalysed by nicotinamidase/pyrazinamidase: Ping_1729.
  Nicotinate D-ribonucleotide <=> Deamino-NAD+. Deamino-NAD+ + H2O <=> AMP + Nicotinate D-ribonucleotide (R03004, EC 3.6.1.22, 3.6.1.9). Catalysed by NAD+ diphosphatase: Ping_3223; nucleoside triphosphate diphosphatase: Ping_0665.
  Nicotinate D-ribonucleotide <=> Nicotinate D-ribonucleoside. Nicotinate D-ribonucleotide + H2O <=> Nicotinate D-ribonucleoside + Orthophosphate (R03346, EC 3.1.3.5). Catalysed by 5'/3'-nucleotidase: Ping_0675; 5'-nucleotidase / UDP-sugar diphosphatase: Ping_2695.
  Nicotinate D-ribonucleoside <=> Nicotinate. Nicotinate D-ribonucleoside + Orthophosphate <=> Nicotinate + alpha-D-Ribose 1-phosphate + H+ (R02295, EC 2.4.2.1). Catalysed by purine-nucleoside phosphorylase: Ping_2864.
  NAD+ <=> NADP+. ATP + NAD+ <=> ADP + NADP+ (R00104, EC 2.7.1.23). Catalysed by NAD+ kinase: Ping_0915.
  NAD+ <=> NADP+. NADPH + NAD+ <=> NADP+ + NADH (R00112, EC 1.6.1.1). Catalysed by NAD(P) transhydrogenase: Ping_0118.
  NAD+ <=> Nicotinamide. NAD+ + Histone N6-acetyl-L-lysine + H2O <=> Nicotinamide + Histone-L-lysine + O-Acetyl-ADP-ribose + H+ (R10633, EC 2.3.1.286). Catalysed by NAD-dependent protein deacetylase/lipoamidase: Ping_1406.
  NAD+ <=> Nicotinamide. NAD+ + Protein N6-acetyl-L-lysine + H2O <=> Nicotinamide + Protein lysine + O-Acetyl-ADP-ribose + H+ (R10634, EC 2.3.1.286). Catalysed by NAD-dependent protein deacetylase/lipoamidase: Ping_1406.
  NAD+ <=> NADP+. NADPH + NAD+ + H+ <=> NADP+ + NADH + H+ (R13176, EC 7.1.1.1). Catalysed by proton-translocating NAD(P)+ transhydrogenase subunit alpha: Ping_0566; proton-translocating NAD(P)+ transhydrogenase subunit beta: Ping_0565.
  dGDP <=> dGTP. dGTP + Pyruvate <=> dGDP + Phosphoenolpyruvate (R01858, EC 2.7.1.40). Catalysed by pyruvate kinase: Ping_2361, Ping_2879.
  dGDP <=> dGMP. ATP + dGMP <=> ADP + dGDP (R02090, EC 2.7.4.8). Catalysed by guanylate kinase: Ping_3623.
  dCDP <=> dCMP. ATP + dCMP <=> ADP + dCDP (R01665, EC 2.7.4.25). Catalysed by CMP/dCMP kinase: Ping_3014.
  Links Enzyme N6-(lipoyl)lysine + 4-Methyl-2-oxopentanoate and [Dihydrolipoyllysine-residue (2-methylpropanoyl)transferase] S-(3-methylbutanoyl)dihydrolipoyllysine. 4-Methyl-2-oxopentanoate + Enzyme N6-(lipoyl)lysine <=> [Dihydrolipoyllysine-residue (2-methylpropanoyl)transferase] S-(3-methylbutanoyl)dihydrolipoyllysine + CO2 (R01702, EC 1.2.4.4). Catalysed by 2-oxoisovalerate dehydrogenase E1 component: Ping_2782.
  2-(alpha-D-Mannosyl)-3-phosphoglycerate <=> 2-O-(alpha-D-Mannosyl)-D-glycerate. 2-(alpha-D-Mannosyl)-3-phosphoglycerate + H2O <=> 2-O-(alpha-D-Mannosyl)-D-glycerate + Orthophosphate (R05790, EC 3.1.3.70). Catalysed by mannosyl-3-phosphoglycerate phosphatase: Ping_2602.
  L-Alanine <=> Pyruvate. L-Alanine + NAD+ + H2O <=> Pyruvate + Ammonia + NADH + H+ (R00396, EC 1.4.1.1). Catalysed by alanine dehydrogenase: Ping_3605.
  L-Alanine <=> D-Alanine (R00401, EC 5.1.1.1). Catalysed by alanine racemase: Ping_0191, Ping_2084.
  4-Guanidinobutanamide <=> 4-Guanidinobutanoate. 4-Guanidinobutanamide + H2O <=> 4-Guanidinobutanoate + Ammonia (R03180, EC 3.5.1.4). Catalysed by amidase: Ping_2426, Ping_2939.
  L-Arginine <=> D-Arginine (R00567, EC 5.1.1.10). Catalysed by amino-acid racemase: Ping_2098.
  Indole <=> L-Tryptophan. L-Serine + Indole <=> L-Tryptophan + H2O (R00674, EC 4.2.1.20). Catalysed by tryptophan synthase alpha chain: Ping_1055; tryptophan synthase beta chain: Ping_1056.
  Pyridoxal phosphate <=> Pyridoxamine phosphate. Pyridoxamine phosphate + H2O + Oxygen <=> Pyridoxal phosphate + Ammonia + Hydrogen peroxide (R00277, EC 1.4.3.5). Catalysed by pyridoxamine 5'-phosphate oxidase: Ping_1481.
  D-Glucono-1,5-lactone <=> D-Glucose. D-Glucose + Ubiquinone <=> D-Glucono-1,5-lactone + Ubiquinol (R06620, EC 1.1.5.2). Catalysed by quinoprotein glucose dehydrogenase: Ping_3086.
  D-Gluconic acid <=> 6-Phospho-D-gluconate. ATP + D-Gluconic acid <=> ADP + 6-Phospho-D-gluconate (R01737, EC 2.7.1.12). Catalysed by gluconokinase: Ping_2932, Ping_2936.
  O-Phospho-L-serine <=> L-Cysteine. O-Phospho-L-serine + Hydrogen sulfide <=> L-Cysteine + Orthophosphate (R07274, EC 2.5.1.47). Catalysed by cysteine synthase: Ping_2438.
  Thiamine <=> 5-(2-Hydroxyethyl)-4-methylthiazole + 4-Amino-5-hydroxymethyl-2-methylpyrimidine. Thiamine + H2O <=> 4-Amino-5-hydroxymethyl-2-methylpyrimidine + 5-(2-Hydroxyethyl)-4-methylthiazole + H+ (R02133, EC 3.5.99.2). Catalysed by thiaminase (transcriptional activator TenA): Ping_2374.
  4-Amino-5-aminomethyl-2-methylpyrimidine <=> 4-Amino-5-hydroxymethyl-2-methylpyrimidine. 4-Amino-5-aminomethyl-2-methylpyrimidine + H2O <=> 4-Amino-5-hydroxymethyl-2-methylpyrimidine + Ammonia (R09993, EC 3.5.99.2). Catalysed by thiaminase (transcriptional activator TenA): Ping_2374.
  Tryptamine <=> Indole-3-acetaldehyde. Tryptamine + H2O + Oxygen <=> Indole-3-acetaldehyde + Ammonia + Hydrogen peroxide (R02173, EC 1.4.3.4). Catalysed by monoamine oxidase: Ping_1791.
  Thymine <=> Thymidine. Thymidine + Orthophosphate <=> Thymine + 2-Deoxy-D-ribose 1-phosphate (R01570, EC 2.4.2.2, 2.4.2.4). Catalysed by thymidine phosphorylase: Ping_2865; purine/pyrimidine-nucleoside phosphorylase: Ping_3196.
  Thymidine <=> dTMP. ATP + Thymidine <=> ADP + dTMP (R01567, EC 2.7.1.21). Catalysed by thymidine kinase: Ping_0685.
  dTTP <=> dTMP. dTTP + H2O <=> dTMP + Diphosphate (R11323, EC 3.6.1.9, 3.6.1.-). Catalysed by nucleoside triphosphate diphosphatase: Ping_0665; nucleoside triphosphate pyrophosphatase: Ping_1125.
  dTMP <=> Thymine. dTMP + H2O <=> Thymine + 2-Deoxy-D-ribose 1-phosphate (R12956, EC 3.2.2.10). Catalysed by pyrimidine/purine-5'-nucleotide nucleosidase: Ping_2775.
  Thymidine <=> dTMP. dTMP + H2O <=> Thymidine + Orthophosphate (R01569, EC 3.1.3.5). Catalysed by 5'/3'-nucleotidase: Ping_0675; 5'-nucleotidase / UDP-sugar diphosphatase: Ping_2695.
  7,8-Diaminononanoate <=> 8-Amino-7-(carboxyamino)nonanoate. 7,8-Diaminononanoate + CO2 <=> 8-Amino-7-(carboxyamino)nonanoate (R12933, EC 6.3.3.3). Catalysed by dethiobiotin synthetase: Ping_1921.
  3-Hydroxypimeloyl-CoA <=> 3-Oxopimeloyl-CoA. 3-Hydroxypimeloyl-CoA + NAD+ <=> 3-Oxopimeloyl-CoA + NADH + H+ (R05305, EC 1.1.1.35). Catalysed by 3-hydroxyacyl-CoA dehydrogenase / enoyl-CoA hydratase / 3-hydroxybutyryl-CoA epimerase: Ping_2604.
  3-Oxopimeloyl-CoA <=> Glutaryl-CoA. 3-Oxopimeloyl-CoA + CoA <=> Glutaryl-CoA + Acetyl-CoA (R05586, EC 2.3.1.16). Catalysed by acetyl-CoA acyltransferase: Ping_2605.
  Biotin <=> Biotinyl-5'-AMP. ATP + Biotin <=> Diphosphate + Biotinyl-5'-AMP (R01074, EC 6.3.4.15). Catalysed by BirA family transcriptional regulator, biotin operon repressor / biotin---[acetyl-CoA-carboxylase] ligase: Ping_0219.
  Biotinyl-5'-AMP <=> Holo-[carboxylase]. Biotinyl-5'-AMP + Apo-[carboxylase] <=> AMP + Holo-[carboxylase] (R05145, EC 6.3.4.15). Catalysed by BirA family transcriptional regulator, biotin operon repressor / biotin---[acetyl-CoA-carboxylase] ligase: Ping_0219.
  Allantoate <=> (S)-Ureidoglycine. Allantoate + H2O <=> (S)-Ureidoglycine + Ammonia + CO2 (R02423, EC 3.5.3.9). Catalysed by allantoate deiminase: Ping_2423.
  Urea-1-carboxylate <=> CO2. Urea-1-carboxylate + H2O <=> 2 CO2 + 2 Ammonia (R00005, EC 3.5.1.54). Catalysed by allophanate hydrolase: Ping_0417, Ping_2417.
  Urea <=> HCO3-. Urea + 2 H2O <=> HCO3- + 2 Ammonia (R13420, EC 3.5.1.5). Catalysed by urease subunit alpha: Ping_2994; urease subunit beta: Ping_2993; urease subunit gamma: Ping_2992.
  HCO3- <=> CO2. HCO3- + H+ <=> CO2 + H2O (R10092, EC 4.2.1.1). Catalysed by carbonic anhydrase: Ping_0390, Ping_1529; carbonic anhydrase: Ping_1480.
  (S)-Ureidoglycine <=> Glycine. (S)-Ureidoglycine + Glyoxylate <=> Glycine + Oxalureate (R10908, EC 2.6.1.112). Catalysed by (S)-ureidoglycine---glyoxylate transaminase: Ping_2424.
  alpha-Maltose 1-phosphate <=> Amylose. alpha-Maltose 1-phosphate + Amylose(n) <=> Orthophosphate + Amylose(n+2) (R09994, EC 2.4.99.16). Catalysed by starch synthase (maltosyl-transferring): Ping_1954.
  Maltose <=> D-Glucose. Maltose + H2O <=> 2 D-Glucose (R00028, EC 3.2.1.20). Catalysed by alpha-glucosidase: Ping_2381.
  Maltose <=> D-Glucose. Amylose + n D-Glucose <=> n Maltose (R05196, EC 2.4.1.25). Catalysed by 4-alpha-glucanotransferase: Ping_2365.
  4a-Hydroxytetrahydrobiopterin <=> Dihydrobiopterin. 4a-Hydroxytetrahydrobiopterin <=> Dihydrobiopterin + H2O (R04734, EC 4.2.1.96). Catalysed by 4a-hydroxytetrahydrobiopterin dehydratase: Ping_0706.
  Tetrahydrobiopterin <=> 7,8-Dihydrobiopterin. Tetrahydrobiopterin + NADP+ <=> 7,8-Dihydrobiopterin + NADPH + H+ (R11765, EC 1.5.1.3). Catalysed by dihydrofolate reductase: Ping_1045.
  Naringenin <=> Naringenin 7-O-beta-D-glucoside. Naringenin 7-O-beta-D-glucoside + H2O <=> Naringenin + beta-D-Glucose (R13081, EC 3.2.1.21). Catalysed by beta-glucosidase: Ping_0139, Ping_2107.
  Tyramine <=> 4-Hydroxyphenylacetaldehyde. Tyramine + H2O + Oxygen <=> 4-Hydroxyphenylacetaldehyde + Ammonia + Hydrogen peroxide (R02382, EC 1.4.3.4). Catalysed by monoamine oxidase: Ping_1791.
  L-2,4-Diaminobutanoate <=> 1,3-Diaminopropane. L-2,4-Diaminobutanoate <=> 1,3-Diaminopropane + CO2 (R07650, EC 4.1.1.86). Catalysed by L-2,4-diaminobutyrate decarboxylase: Ping_2288.
  (S)-4-Hydroxymandelonitrile <=> Dhurrin. Dhurrin + H2O <=> (S)-4-Hydroxymandelonitrile + beta-D-Glucose (R10035, EC 3.2.1.21). Catalysed by beta-glucosidase: Ping_0139, Ping_2107.
  Reduced FMN <=> Prenylated FMNH2. Dimethylallyl phosphate + Reduced FMN <=> Prenylated FMNH2 + Orthophosphate (R11225, EC 2.5.1.129). Catalysed by flavin prenyltransferase: Ping_0827.
  S-(Hydroxymethyl)glutathione <=> S-Formylglutathione. S-(Hydroxymethyl)glutathione + NAD+ <=> S-Formylglutathione + NADH + H+ (R06983, EC 1.1.1.284). Catalysed by S-(hydroxymethyl)glutathione dehydrogenase / alcohol dehydrogenase: Ping_3530.
  S-Formylglutathione <=> Formate. S-Formylglutathione + H2O <=> Formate + Glutathione (R00527, EC 3.1.2.12). Catalysed by S-formylglutathione hydrolase: Ping_3531.
  Molybdoenzyme molybdenum cofactor <=> Guanylyl molybdenum cofactor. Molybdoenzyme molybdenum cofactor + GTP <=> Guanylyl molybdenum cofactor + Diphosphate (R11581, EC 2.7.7.77). Catalysed by molybdenum cofactor guanylyltransferase: Ping_2171.
  Molybdoenzyme molybdenum cofactor <=> Cytidylyl molybdenum cofactor. Molybdoenzyme molybdenum cofactor + CTP <=> Cytidylyl molybdenum cofactor + Diphosphate (R11582, EC 2.7.7.76). Catalysed by molybdenum cofactor cytidylyltransferase: Ping_1833.
  Dopamine <=> 3,4-Dihydroxyphenylacetaldehyde. Dopamine + H2O + Oxygen <=> 3,4-Dihydroxyphenylacetaldehyde + Ammonia + Hydrogen peroxide (R04300, EC 1.4.3.4). Catalysed by monoamine oxidase: Ping_1791.
  3-Methoxytyramine <=> 3-Methoxy-4-hydroxyphenylacetaldehyde. 3-Methoxytyramine + H2O + Oxygen <=> 3-Methoxy-4-hydroxyphenylacetaldehyde + Hydrogen peroxide + Ammonia (R04890, EC 1.4.3.4). Catalysed by monoamine oxidase: Ping_1791.
  5-Oxoproline <=> L-Glutamate. ATP + 5-Oxoproline + 2 H2O <=> ADP + Orthophosphate + L-Glutamate (R00251, EC 3.5.2.9). Catalysed by 5-oxoprolinase (ATP-hydrolysing) subunit A: Ping_3547; 5-oxoprolinase (ATP-hydrolysing) subunit C: Ping_3549.
  Propanoate <=> Propanoyl-CoA. ATP + Propanoate + CoA <=> AMP + Diphosphate + Propanoyl-CoA (R00925, EC 6.2.1.1, 6.2.1.17). Catalysed by acetyl-CoA synthetase: Ping_3120, Ping_3600; propionyl-CoA synthetase: Ping_1865.
  Propanoate <=> Propanoyl phosphate. ATP + Propanoate <=> ADP + Propanoyl phosphate (R01353, EC 2.7.2.1). Catalysed by acetate kinase: Ping_2760, Ping_3311.
  D-Tagatose 6-phosphate <=> D-Tagatose 1,6-bisphosphate. D-Tagatose 6-phosphate + ATP <=> D-Tagatose 1,6-bisphosphate + ADP (R03236, EC 2.7.1.11). Catalysed by 6-phosphofructokinase 1: Ping_0591, Ping_1316.
  D-Tagatose 6-phosphate <=> D-Tagatose 1,6-bisphosphate. CTP + D-Tagatose 6-phosphate <=> CDP + D-Tagatose 1,6-bisphosphate (R03237, EC 2.7.1.11). Catalysed by 6-phosphofructokinase 1: Ping_0591, Ping_1316.
  D-Tagatose 6-phosphate <=> D-Tagatose 1,6-bisphosphate. UTP + D-Tagatose 6-phosphate <=> UDP + D-Tagatose 1,6-bisphosphate (R03238, EC 2.7.1.11). Catalysed by 6-phosphofructokinase 1: Ping_0591, Ping_1316.
  D-Tagatose 6-phosphate <=> D-Tagatose 1,6-bisphosphate. ITP + D-Tagatose 6-phosphate <=> IDP + D-Tagatose 1,6-bisphosphate (R03239, EC 2.7.1.11). Catalysed by 6-phosphofructokinase 1: Ping_0591, Ping_1316.
  myo-Inositol 4-phosphate <=> myo-Inositol. myo-Inositol 4-phosphate + H2O <=> myo-Inositol + Orthophosphate (R01186, EC 3.1.3.25). Catalysed by myo-inositol-1(or 4)-monophosphatase: Ping_1321.
  Putrescine <=> Carboxyspermidine. Putrescine + L-Aspartate 4-semialdehyde + NADPH + H+ <=> Carboxyspermidine + H2O + NADP+ (R09079, EC 1.5.1.43). Catalysed by carboxynorspermidine synthase: Ping_2289.
  Carboxyspermidine <=> Spermidine. Carboxyspermidine <=> Spermidine + CO2 (R09081, EC 4.1.1.96). Catalysed by carboxynorspermidine decarboxylase: Ping_2290.
  L-Noradrenaline <=> 3,4-Dihydroxymandelaldehyde. L-Noradrenaline + H2O + Oxygen <=> 3,4-Dihydroxymandelaldehyde + Ammonia + Hydrogen peroxide (R02532, EC 1.4.3.4). Catalysed by monoamine oxidase: Ping_1791.
  3,4-Dihydroxymandelaldehyde <=> L-Adrenaline. L-Adrenaline + H2O + Oxygen <=> 3,4-Dihydroxymandelaldehyde + Methylamine + Hydrogen peroxide (R02919, EC 1.4.3.4). Catalysed by monoamine oxidase: Ping_1791.
  L-Metanephrine <=> 3-Methoxy-4-hydroxyphenylglycolaldehyde. L-Metanephrine + H2O + Oxygen <=> 3-Methoxy-4-hydroxyphenylglycolaldehyde + Hydrogen peroxide + Methylamine (R04894, EC 1.4.3.4). Catalysed by monoamine oxidase: Ping_1791.
  3,4-Dihydroxymandelaldehyde <=> 3,4-Dihydroxyphenylethyleneglycol. 3,4-Dihydroxyphenylethyleneglycol + NAD+ <=> 3,4-Dihydroxymandelaldehyde + NADH + H+ (R04880, EC 1.1.1.1). Catalysed by S-(hydroxymethyl)glutathione dehydrogenase / alcohol dehydrogenase: Ping_3530; acetaldehyde dehydrogenase / alcohol dehydrogenase: Ping_3315.
  L-Normetanephrine <=> 3-Methoxy-4-hydroxyphenylglycolaldehyde. L-Normetanephrine + H2O + Oxygen <=> 3-Methoxy-4-hydroxyphenylglycolaldehyde + Ammonia + Hydrogen peroxide (R04893, EC 1.4.3.4). Catalysed by monoamine oxidase: Ping_1791.
  L-Glutamate 5-semialdehyde <=> L-Glutamate. L-Glutamate 5-semialdehyde + NAD+ + H2O <=> L-Glutamate + NADH + H+ (R00245, EC 1.2.1.88). Catalysed by RHH-type transcriptional regulator, proline utilization regulon repressor / proline dehydrogenase / delta 1-pyrroline-5-carboxylate dehydrogenase: Ping_0300, Ping_1543.
  Parapyruvate <=> Pyruvate. Parapyruvate <=> 2 Pyruvate (R00008, EC 4.1.3.17). Catalysed by 4-hydroxy-4-methyl-2-oxoglutarate aldolase: Ping_1928.
  UDP-L-arabinose <=> UDP-L-arabinofuranose (R09009, EC 5.4.99.9). Catalysed by UDP-galactopyranose mutase: Ping_2040.
  Lactose <=> alpha-D-Glucose + D-Galactose. Lactose + H2O <=> alpha-D-Glucose + D-Galactose (R01678, EC 3.2.1.23). Catalysed by beta-galactosidase: Ping_2019.
  Raffinose <=> Sucrose. Raffinose + H2O <=> D-Galactose + Sucrose (R01103, EC 3.2.1.22). Catalysed by alpha-galactosidase: Ping_2014.
  Raffinose <=> Melibiose. Raffinose + H2O <=> Melibiose + D-Fructose (R02410, EC 3.2.1.26). Catalysed by beta-fructofuranosidase: Ping_0974.
  Melibiose <=> D-Glucose. Melibiose + H2O <=> D-Galactose + D-Glucose (R01101, EC 3.2.1.22). Catalysed by alpha-galactosidase: Ping_2014.
  Stachyose <=> D-Gal alpha 1->6D-Gal alpha 1->6D-Glucose. Stachyose + H2O <=> D-Gal alpha 1->6D-Gal alpha 1->6D-Glucose + D-Fructose (R03635, EC 3.2.1.26). Catalysed by beta-fructofuranosidase: Ping_0974.
  D-Gal alpha 1->6D-Gal alpha 1->6D-Glucose <=> D-Galactose. D-Gal alpha 1->6D-Gal alpha 1->6D-Glucose + H2O <=> D-Galactose + Melibiose (R05549, EC 3.2.1.22). Catalysed by alpha-galactosidase: Ping_2014.
  Raffinose <=> Stachyose. Stachyose + H2O <=> Raffinose + D-Galactose (R03634, EC 3.2.1.22). Catalysed by alpha-galactosidase: Ping_2014.
  sn-Glycerol 3-phosphate <=> Glycerone phosphate. sn-Glycerol 3-phosphate + NAD+ <=> Glycerone phosphate + NADH + H+ (R00842, EC 1.1.1.94). Catalysed by glycerol-3-phosphate dehydrogenase (NAD(P)+): Ping_3207.
  sn-Glycerol 3-phosphate <=> Glycerone phosphate. sn-Glycerol 3-phosphate + NADP+ <=> Glycerone phosphate + NADPH + H+ (R00844, EC 1.1.1.94). Catalysed by glycerol-3-phosphate dehydrogenase (NAD(P)+): Ping_3207.
  sn-Glycerol 3-phosphate <=> Glycerol. ATP + Glycerol <=> ADP + sn-Glycerol 3-phosphate (R00847, EC 2.7.1.30). Catalysed by glycerol kinase: Ping_3168.
  sn-Glycerol 3-phosphate <=> Glycerone phosphate. sn-Glycerol 3-phosphate + FAD <=> Glycerone phosphate + FADH2 (R00848, EC 1.1.5.3). Catalysed by glycerol-3-phosphate dehydrogenase: Ping_3232.
  sn-Glycerol 3-phosphate <=> 1-Acyl-sn-glycerol 3-phosphate. Acyl phosphate + sn-Glycerol 3-phosphate <=> 1-Acyl-sn-glycerol 3-phosphate + Orthophosphate (R12241, EC 2.3.1.275). Catalysed by acyl phosphate:glycerol-3-phosphate acyltransferase: Ping_0171.
  1-Organyl-2-lyso-sn-glycero-3-phosphocholine <=> 1-Radyl-2-acyl-sn-glycero-3-phosphocholine. 1-Radyl-2-acyl-sn-glycero-3-phosphocholine + H2O <=> 1-Organyl-2-lyso-sn-glycero-3-phosphocholine + Carboxylate (R07387, EC 3.1.1.4). Catalysed by phospholipase A1/A2: Ping_3493.
  1,2-Diacyl-sn-glycerol <=> Phosphatidate. ATP + 1,2-Diacyl-sn-glycerol <=> ADP + Phosphatidate (R02240, EC 2.7.1.107). Catalysed by diacylglycerol kinase (ATP): Ping_0193.
  N-Acetyl-D-glucosamine 6-phosphate <=> D-Glucosamine 6-phosphate. N-Acetyl-D-glucosamine 6-phosphate + H2O <=> D-Glucosamine 6-phosphate + Acetate (R02059, EC 3.5.1.25). Catalysed by N-acetylglucosamine-6-phosphate deacetylase: Ping_0489.
  N-Acetyl-D-glucosamine 6-phosphate <=> N-Acetylmuramic acid 6-phosphate. (R)-Lactate + N-Acetyl-D-glucosamine 6-phosphate <=> N-Acetylmuramic acid 6-phosphate + H2O (R08555, EC 4.2.1.126). Catalysed by N-acetylmuramic acid 6-phosphate etherase: Ping_1065.
  Lactosylceramide <=> Globotriaosylceramide. H2O + Globotriaosylceramide <=> D-Galactose + Lactosylceramide (R05961, EC 3.2.1.22). Catalysed by alpha-galactosidase: Ping_2014.
  Ethanolamine <=> Acetaldehyde. Ethanolamine <=> Acetaldehyde + Ammonia (R00749, EC 4.3.1.7). Catalysed by ethanolamine ammonia-lyase large subunit: Ping_0276; ethanolamine ammonia-lyase small subunit: Ping_0277.
  CDP-diacylglycerol <=> Phosphatidylglycerophosphate. CDP-diacylglycerol + sn-Glycerol 3-phosphate <=> CMP + Phosphatidylglycerophosphate (R01801, EC 2.7.8.5). Catalysed by CDP-diacylglycerol---glycerol-3-phosphate 3-phosphatidyltransferase: Ping_1194.
  Cardiolipin <=> Phosphatidylglycerol. 2 Phosphatidylglycerol <=> Cardiolipin + Glycerol (R07390, EC 2.7.8.-). Catalysed by cardiolipin synthase A/B: Ping_2455, Ping_3316.
